Styrene degradation in Clostridioides difficile CD196
Subsystem of 645462.3 (emmamglass/PATHGENN), a genome-scale metabolic model of Clostridioides difficile CD196. It holds 3 reactions and 6 genes.
The model file names no subsystems; reactions are grouped by the subsystem or pathway that their identifiers have in BiGG, VMH, KEGG or MetaCyc, so a group may be only a fragment of its pathway.
The model names genes by KEGG entries, such as lagg:B0E33_10030. These are probably homologs, not this organism's own genes.

1. Acrylamidase (rxn38278_c), EC 3.5.1.4
   Acrylamide + H2O => Acrylate + NH3  (cytosol)
   Genes: lagg:B0E33_10030 or vei:Veis_0353 or fbt:D770_25305

2. 2-Hydroxy-6-oxoocta-2,4,7-trienoate formylhydrolase (rxn03663_c), EC 3.7.1.9
   2-Hydroxy-6-oxoocta-2,4,7-trienoate + H2O => Oxopent-4-enoate + H+ + Acrylate  (cytosol)
   Genes: pnp:IJ22_48610

3. NIT2 (NITRILASE 2) (rxn31354_c), EC 3.5.5.1
   NH3 + PACT => Benzyl cyanide + 2 H2O + H+  (cytosol)
   Genes: cdc:CD196_2686 or lrs:PX52LOC_04805